One subsystem of Lactobacillus silagei JCM 19001 strain IWT126 (Tjmoutinho/Lactobacillus), a genome-scale metabolic model of Secundilactobacillus silagei JCM 19001: 31 reactions and 15 genes.
The model file names no subsystems; reactions are grouped by the subsystem or pathway that their identifiers have in BiGG, VMH, KEGG or MetaCyc, so a group may be only a fragment of its pathway.

1. 5-aminolevulinate hydro-lyase (adding 5-aminolevulinate and cyclizing; porphobilinogen-forming), EC 4.2.1.24
   2 5-Aminolevulinate -> 2 H2O + H+ + Porphobilinogen  (cytosol)
   Genes: 1302250_._4_._peg_._509

2. porphobilinogen:(4-[2-carboxyethyl]-3-[carboxymethyl]pyrrol-2-yl)methyltransferase (hydrolysing), EC 2.5.1.61, 4.3.1.8
   H2O + 4 Porphobilinogen -> 4 NH3 + Hydroxymethylbilane  (cytosol)
   Genes: 1302250_._4_._peg_._508

3. Hydroxymethylbilane hydro-lyase(cyclizing), EC 4.2.1.75
   Hydroxymethylbilane <-> H2O + UroporphyrinogenIII  (cytosol)
   Genes: 1302250_._4_._peg_._498

4. L-threonine-O-3-phosphate carboxy-lyase, EC 4.1.1.81
   H+ + L-Threonine phosphate <-> CO2 + (R)-1-Aminopropan-2-yl phosphate  (cytosol)
   Genes: 1302250_._4_._peg_._487

5. adenosylcobyric acid:(R)-1-aminopropan-2-yl phosphate ligase, EC 6.3.1.10
   ATP + (R)-1-Aminopropan-2-yl phosphate + Adenosylcobyric acid <-> ADP + Phosphate + H+ + Adenosyl cobinamide phosphate  (cytosol)
   Genes: 1302250_._4_._peg_._489

6. Adenosyl cobinamide kinase, EC 2.7.1.156
   ATP + Adenosyl cobinamide <-> ADP + H+ + Adenosyl cobinamide phosphate  (cytosol)
   Genes: 1302250_._4_._peg_._511 or 1302250_._4_._peg_._2313

7. Adenosyl cobinamide phosphate guanyltransferase, EC 2.7.7.62
   GTP + Adenosyl cobinamide phosphate <-> PPi + H+ + Adenosylcobinamide-GDP  (cytosol)
   Genes: 1302250_._4_._peg_._511

8. Adenosylcobalamin 5'-phosphate synthase, EC 2.7.8.26
   alpha-Ribazole + Adenosylcobinamide-GDP <-> H+ + GMP + Calomide  (cytosol)
   Genes: 1302250_._4_._peg_._514

9. rxn04413, EC 2.7.1.156
   GTP + Adenosyl cobinamide <-> GDP + H+ + Adenosyl cobinamide phosphate  (cytosol)
   Genes: 1302250_._4_._peg_._511 or 1302250_._4_._peg_._2313

10. adenosylcobyric acid synthase (glutamine-hydrolysing), EC 6.3.5.10
   4 H2O + 4 ATP + 4 L-Glutamine + Adenosyl cobyrinate diamide <-> 4 ADP + 4 Phosphate + 4 L-Glutamate + 4 H+ + Adenosylcobyric acid  (cytosol)
   Genes: 1302250_._4_._peg_._505

11. L-Glutamate:tRNA(Glu) ligase (AMP-forming), EC 6.1.1.17, 6.1.1.24
   ATP + L-Glutamate + tRNA-Glu -> PPi + AMP + H+ + L-Glutamyl-tRNA-Glu  (cytosol)
   Genes: 1302250_._4_._peg_._901

12. L-glutamate-semialdehyde: NADP+ oxidoreductase(L-glutamyl-tRNA(Glu)-forming), EC 1.2.1.70
   NADPH + H+ + L-Glutamyl-tRNA-Glu <-> NADP + L-Glutamate1-semialdehyde + tRNA-Glu  (cytosol)
   Genes: 1302250_._4_._peg_._507

13. cobyrinate:L-glutamine amido-ligase (ADP-forming), EC 6.3.5.11
   2 H2O + 2 ATP + 2 L-Glutamine + Cobyrinate <-> 2 ADP + 2 Phosphate + 2 L-Glutamate + 2 H+ + Cob(II)yrinate diamide  (cytosol)
   Genes: 1302250_._4_._peg_._1382

14. adenosylcobyric acid:(R)-1-aminopropan-2-ol ligase (ADP-forming), EC 6.3.1.10
   ATP + 1-Aminopropan-2-ol + Adenosylcobyric acid <-> ADP + Phosphate + H+ + Adenosyl cobinamide  (cytosol)
   Genes: 1302250_._4_._peg_._489

15. precorrin-8X methylmutase, EC 5.4.1.2, 5.4.99.60
   2 H+ + Cobalt-precorrin 8 <-> Cobyrinate  (cytosol)
   Genes: 1302250_._4_._peg_._66

16. Nicotinate-nucleotide:dimethylbenzimidazole phospho-D-ribosyltransferase, EC 2.4.2.21
   Nicotinate ribonucleotide + Dimethylbenzimidazole <-> H+ + Niacin + alpha-Ribazole 5'-phosphate  (cytosol)
   Genes: 1302250_._4_._peg_._2131

17. alpha-ribazole 5-phosphate phosphatase, EC 3.1.3.73
   H2O + alpha-Ribazole 5'-phosphate -> Phosphate + alpha-Ribazole  (cytosol)

18. Precorrin 8X 11,12-methylmutase, EC 5.4.1.2, 5.4.99.61
   3 H+ + Precorrin 8 <-> Hydrogenobyrinate  (cytosol)
   Genes: 1302250_._4_._peg_._66

19. precorrin-6A reductase, EC 1.3.1.54
   NADP + Cobalt-precorrin 6B -> NADPH + H+ + Cobalt-precorrin 6  (cytosol)

20. ATP:cobinamide Cobeta-adenosyltransferase, EC 2.5.1.17
   ATP + H+ + Cobinamide -> Triphosphate + Adenosyl cobinamide  (cytosol)

21. ATP:cob(I)yrinic acid-a,c-diamide Cobeta-adenosyltransferase, EC 2.5.1.17
   Triphosphate + Adenosyl cobyrinate diamide -> ATP + H+ + Cob(I)yrinate diamide  (cytosol)

22. protoheme ferro-lyase (protoporphyrin-forming), EC 4.99.1.1
   Heme + 2 H+ -> Protoporphyrin + Fe2+  (cytosol)

23. Protoporphyrinogen-IX:oxygen oxidoreductase, EC 1.3.3.4
   6 H2O + 2 Protoporphyrin -> 3 O2 + 2 ProtoporphyrinogenIX  (cytosol)

24. Coproporphyrinogen:oxygen oxidoreductase(decarboxylating), EC 1.3.3.3
   2 H2O + 2 CO2 + ProtoporphyrinogenIX -> O2 + 2 H+ + CoproporphyrinogenIII  (cytosol)

25. Uroporphyrinogen-III carboxy-lyase, EC 4.1.1.37
   4 CO2 + CoproporphyrinogenIII -> 4 H+ + UroporphyrinogenIII  (cytosol)

26. S-Adenosyl-L-methionine:uroporphyrin-III C-methyltransferase, EC 4.99.1.4
   Sirohydrochlorin + Fe2+ -> 2 H+ + Siroheme  (cytosol)

27. S-Adenosyl-L-methionine:uroporphyrin-III C-methyltransferase, EC 1.3.1.76
   NAD + Precorrin 2 -> NADH + 2 H+ + Sirohydrochlorin  (cytosol)

28. sirohydrochlorin cobalt-lyase, EC 4.99.1.3
   Co2+ + Sirohydrochlorin <-> 2 H+ + Cobalt-precorrin 2  (cytosol)
   Genes: 1302250_._4_._peg_._499

29. ATP:L-threonine O-phosphotransferase, EC 2.7.1.-, 2.7.1.177
   ADP + H+ + L-Threonine phosphate -> ATP + L-Threonine  (cytosol)

30. cobalt-precorrin-4 methyltransferase, EC 2.1.1.133
   S-Adenosyl-homocysteine + H+ + Cobalt-precorrin 5 -> S-Adenosyl-L-methionine + Cobalt-precorrin 4  (cytosol)

31. precorrin-3B C17-methyltransferase, EC 2.1.1.131
   S-Adenosyl-homocysteine + Cobalt-precorrin 4 -> S-Adenosyl-L-methionine + Cobalt-precorrin 3  (cytosol)

Genes: 1302250_._4_._peg_._489, 1302250_._4_._peg_._508, 1302250_._4_._peg_._498, 1302250_._4_._peg_._901, 1302250_._4_._peg_._509, 1302250_._4_._peg_._487, 1302250_._4_._peg_._511, 1302250_._4_._peg_._2313, 1302250_._4_._peg_._505, 1302250_._4_._peg_._66, 1302250_._4_._peg_._499, 1302250_._4_._peg_._514, 1302250_._4_._peg_._1382, 1302250_._4_._peg_._2131, 1302250_._4_._peg_._507

Subsystem: Porphyrin and chlorophyll metabolism